AGORA2 Acinetobacter junii SH205: Inositol phosphate metabolism
Organism: Acinetobacter junii SH205
3 reactions and 1 gene.

1. Myo-Inositol 1-Phosphatase (MI1PP), EC 3.1.3.25
   H2O + 1D-myo-inositol 1-phosphate(2-) => myo-inositol + phosphate  (cytosol)
   Genes: 575587.3.peg.2077

2. Myo-Inositol 3-Phosphatase (MI3PP), EC 3.1.3.25
   H2O + 1D-myo-inositol 3-phosphate(2-) => myo-inositol + phosphate  (cytosol)
   Genes: 575587.3.peg.2077

3. Myo-Inositol 4-Phosphatase (MI4PP), EC 3.1.3.25
   H2O + 1D-myo-inositol 4-phosphate(2-) => myo-inositol + phosphate  (cytosol)
   Genes: 575587.3.peg.2077